One subsystem of EMBL GEMs Bacillus amyloliquefaciens DSM 7, a genome-scale metabolic model of Bacillus amyloliquefaciens DSM 7: 12 reactions and 12 genes.
The model file names no subsystems; reactions are grouped by the subsystem or pathway that their identifiers have in BiGG, VMH, KEGG or MetaCyc, so a group may be only a fragment of its pathway.

1. Alkaline phosphatase  Dihydroneopterin, EC 3.1.3.1
   2-Amino-4-hydroxy-6-(erythro-1,2,3-trihydroxypropyl)dihydropteridine triphosphate + 3 H2O -> Dihydroneopterin + 2 H+ + 3 Phosphate  (cytosol)
   Genes: WP_013351657.1

2. Dihydrofolate reductase
   7,8-Dihydrofolate + NADP+ <-> NADPH + Folate  (cytosol)
   Genes: WP_013352601.1

3. Glycolaldehyde dehydrogenase, EC 1.2.1.21
   Glycolaldehyde + H2O + NAD+ -> Glycolate + 2 H+ + NADH  (cytosol)
   Genes: WP_013351336.1 or WP_013352526.1 or WP_013354171.1

4. 2-amino-4-hydroxy-6-hydroxymethyldihydropteridine diphosphokinase
   ATP + 2 Amino 4 hydroxy 6 hydroxymethyl 7 8 dihydropteridine -> AMP + H+ + 2 Amino 4 hydroxy 6 hydroxymethyl 7 8 dihydropteridine diphosphate  (cytosol)
   Genes: WP_013350786.1

5. Dihydropteroate synthase, EC 2.5.1.15
   4-Aminobenzoate + 2 Amino 4 hydroxy 6 hydroxymethyl 7 8 dihydropteridine diphosphate -> Dihydropteroate + Diphosphate  (cytosol)
   Genes: WP_013350784.1

6. Methylenetetrahydrofolate dehydrogenase (NADP), EC 1.5.1.5
   5,10-Methylenetetrahydrofolate + NADP+ <-> 5,10-Methenyltetrahydrofolate + NADPH  (cytosol)
   Genes: WP_013352834.1

7. Methenyltetrahydrofolate cyclohydrolase, EC 3.5.4.9
   H2O + 5,10-Methenyltetrahydrofolate <-> 10-Formyltetrahydrofolate + H+  (cytosol)
   Genes: WP_013352834.1

8. Formyltetrahydrofolate deformylase, EC 3.5.1.10
   10-Formyltetrahydrofolate + H2O -> Formate + H+ + 5,6,7,8-Tetrahydrofolate  (cytosol)
   Genes: WP_013351988.1

9. Tetrahydrofolate aminomethyltransferase, EC 2.1.2.10
   H2O + 5,10-Methenyltetrahydrofolate -> 5-Formyltetrahydrofolate + H+  (cytosol)
   Genes: WP_013352962.1

10. Aminomethyltransferase, EC 2.1.2.10
   5-Formyltetrahydrofolate + H+ -> H2O + 5,10-Methenyltetrahydrofolate  (cytosol)
   Genes: WP_013352885.1

11. 5 formethyltetrahydrofolate cyclo ligase, EC 6.3.3.2
   5-Formyltetrahydrofolate + ATP -> ADP + 5,10-Methenyltetrahydrofolate + Phosphate  (cytosol)
   Genes: WP_013352885.1

12. 5 10 methylenetetrahydrofolatereductase  NADPH, EC 1.5.1.20
   2 H+ + 5,10-Methylenetetrahydrofolate + NADPH -> 5-Methyltetrahydrofolate + NADP+  (cytosol)
   Genes: WP_013351786.1

Subsystem: Folate Metabolism